Pathway: ABC transporters - Alteromonas macleodii Balearic Sea AD45
KEGG pathway amb02010
Organism: Alteromonas macleodii Balearic Sea AD45 (Prokaryotes > Bacteria > other Gammaproteobacteria > Alteromonas)
Genes are placed on KEGG's reference pathway by orthology. The organism may not use every step.
Class: Environmental Information Processing > Membrane transport

## Interactions and regulation (reference wiring, genes placed by orthology)
Key: -> activation, -| inhibition, => induced expression, =| repressed expression, --- binding, -+- dissociation, ..> indirect effect, -/- lost interaction, ... state change.
Nitrate/Nitrite/Cyanate is linked to the complex of AMBAS45_03090 [nrtC] + AMBAS45_03085 [nrtB] + AMBAS45_03080 [nrtA] (relation type not given)

## Genes
AMBAS45_03080: nitrate/sulfonate/bicarbonate ABC transporter periplasmic protein [K15576]
AMBAS45_03085: putative nitrate ABC transporter permease [K15577]
AMBAS45_03090: nitrate transport ATP-binding subunits [K15578; EC 7.3.2.4]
